SRR9275175.asm1 (Gibbons-Lab/2021_microbiome_course_data): Nucleotide Salvage Pathway
Organism: an organism or community that the file does not name
120 reactions and 56 genes.
The model file names no subsystems; reactions are grouped by the subsystem or pathway that their identifiers have in BiGG, VMH, KEGG or MetaCyc, so a group may be only a fragment of its pathway.

1. 2',3'-cyclic-nucleotide phosphodiesterase (UMP) (periplasm) (23PDE2pp), EC 3.1.4.16
   2',3'-Cyclic UMP + H2O => 3 UMP + H+  (periplasm)
   Genes: k141_47_15

2. 3'-nucleotidase (UMP) (periplasm) (3NTD2pp), EC 3.1.3.6
   3 UMP + H2O => Phosphate + Uridine  (periplasm)
   Genes: k141_156_78 or k141_47_15

3. 2',3'-cyclic-nucleotide phosphodiesterase (CMP) (periplasm) (23PDE4pp), EC 3.1.4.16
   2',3'-Cyclic CMP + H2O => 3 CMP + H+  (periplasm)
   Genes: k141_47_15

4. 3'-nucleotidase (CMP) (periplasm) (3NTD4pp), EC 3.1.3.6
   3 CMP + H2O => Cytidine + Phosphate  (periplasm)
   Genes: k141_156_78 or k141_47_15

5. 2',3'-cyclic-nucleotide phosphodiesterase (AMP) (periplasm) (23PDE7pp), EC 3.1.4.16
   2',3'-Cyclic AMP + H2O => 3 AMP + H+  (periplasm)
   Genes: k141_47_15

6. 3'-nucleotidase (AMP) (periplasm) (3NTD7pp), EC 3.1.3.6
   3 AMP + H2O => Adenosine + Phosphate  (periplasm)
   Genes: k141_156_78 or k141_47_15

7. 2',3'-cyclic-nucleotide phosphodiesterase (GMP) (periplasm) (23PDE9pp), EC 3.1.4.16
   2',3'-Cyclic GMP + H2O => Guanosine 3 phosphate + H+  (periplasm)
   Genes: k141_47_15

8. 3'-nucleotidase (GMP) (periplasm) (3NTD9pp), EC 3.1.3.6
   Guanosine 3 phosphate + H2O => Guanosine + Phosphate  (periplasm)
   Genes: k141_156_78 or k141_47_15

9. Adenylate kinase (ADK1), EC 2.7.4.3
   AMP + ATP <=> 2 ADP  (cytosol)
   Genes: k141_31_132

10. Adentylate kinase (GTP) (ADK3), EC 2.7.4.10, 2.7.4.4
   AMP + GTP <=> ADP + GDP  (cytosol)
   Genes: k141_31_132 or k141_59_21

11. Adenylate cyclase (ADNCYC), EC 4.6.1.1
   ATP => CAMP + Diphosphate  (cytosol)

12. 3',5'-cyclic-nucleotide phosphodiesterase (PDE1), EC 3.1.4.17, 3.1.4.53
   CAMP + H2O => AMP + H+  (cytosol)
   Genes: k141_31_116

13. ADPribose diphosphatase (ADPRDP), EC 3.6.1.13
   ADPribose + H2O => AMP + 2 H+ + Alpha-D-Ribose 5-phosphate  (cytosol)
   Genes: k141_150_112

14. AMP nucleosidase (AMPN), EC 3.2.2.4
   AMP + H2O => Adenine + Alpha-D-Ribose 5-phosphate  (cytosol)
   Genes: k141_88_115

15. Adenine phosphoribosyltransferase (ADPT), EC 2.4.2.7, 2.4.2.8
   Adenine + 5-Phospho-alpha-D-ribose 1-diphosphate => AMP + Diphosphate  (cytosol)
   Genes: k141_131_50 or k141_31_133 or k141_34_32

16. Purine-nucleoside phosphorylase (Adenosine) (PUNP1), EC 2.4.2.1
   Adenosine + Phosphate <=> Adenine + Alpha-D-Ribose 1-phosphate  (cytosol)
   Genes: k141_41_12 or k141_48_3

17. Purine-nucleoside phosphorylase (Deoxyadenosine) (PUNP2), EC 2.4.2.1
   Deoxyadenosine + Phosphate <=> 2-Deoxy-D-ribose 1-phosphate + Adenine  (cytosol)
   Genes: k141_41_12 or k141_48_3

18. Deoxyuridine phosphorylase (DURIPP), EC 2.4.2.1, 2.4.2.2, 2.4.2.3, 2.4.2.4
   Deoxyuridine + Phosphate <=> 2-Deoxy-D-ribose 1-phosphate + Uracil  (cytosol)
   Genes: k141_41_12 or k141_48_3

19. Purine-nucleoside phosphorylase (Deoxyguanosine) (PUNP4), EC 2.4.2.1, 2.4.2.4
   Deoxyguanosine + Phosphate <=> 2-Deoxy-D-ribose 1-phosphate + Guanine  (cytosol)
   Genes: k141_41_12 or k141_48_3

20. Purine-nucleoside phosphorylase (Deoxyinosine) (PUNP6), EC 2.4.2.1, 2.4.2.4
   Deoxyinosine + Phosphate <=> 2-Deoxy-D-ribose 1-phosphate + Hypoxanthine  (cytosol)
   Genes: k141_41_12 or k141_48_3

21. Thymidine phosphorylase (TMDPP), EC 2.4.2.2, 2.4.2.4
   Phosphate + Thymidine <=> 2-Deoxy-D-ribose 1-phosphate + Thymine  (cytosol)
   Genes: k141_48_3

22. Hypoxanthine phosphoribosyltransferase (Hypoxanthine) (HXPRT), EC 2.4.2.8
   Hypoxanthine + 5-Phospho-alpha-D-ribose 1-diphosphate => IMP + Diphosphate  (cytosol)
   Genes: k141_31_133

23. 5'-nucleotidase (IMP) (NTD11), EC 3.1.3.5, 3.1.3.99
   H2O + IMP => Inosine + Phosphate  (cytosol)
   Genes: k141_20_13

24. Purine-nucleoside phosphorylase (Inosine) (PUNP5), EC 2.4.2.1, 2.4.2.15
   Inosine + Phosphate <=> Hypoxanthine + Alpha-D-Ribose 1-phosphate  (cytosol)
   Genes: k141_41_12 or k141_48_3

25. Purine-nucleoside phosphorylase (Guanosine) (PUNP3), EC 2.4.2.1, 2.4.2.15
   Guanosine + Phosphate <=> Guanine + Alpha-D-Ribose 1-phosphate  (cytosol)
   Genes: k141_41_12 or k141_48_3

26. Guanine phosphoribosyltransferase (GUAPRT), EC 2.4.2.22, 2.4.2.7, 2.4.2.8
   Guanine + 5-Phospho-alpha-D-ribose 1-diphosphate => GMP + Diphosphate  (cytosol)
   Genes: k141_131_50 or k141_31_133 or k141_34_32

27. Guanylate kinase (GMP:ATP) (GK1), EC 2.7.4.8
   ATP + GMP <=> ADP + GDP  (cytosol)
   Genes: k141_59_21

28. 5'-nucleotidase (GMP) (NTD9), EC 3.1.3.5
   GMP + H2O => Guanosine + Phosphate  (cytosol)
   Genes: k141_122_169 or k141_20_13 or k141_47_15

29. Purine-nucleoside phosphorylase (Xanthosine) (PUNP7), EC 2.4.2.-, 2.4.2.1
   Phosphate + Xanthosine <=> Alpha-D-Ribose 1-phosphate + Xanthine  (cytosol)
   Genes: k141_48_3

30. Xanthine phosphoribosyltransferase (XPPT), EC 2.4.2.22, 2.4.2.8
   5-Phospho-alpha-D-ribose 1-diphosphate + Xanthine => Diphosphate + Xanthosine 5'-phosphate  (cytosol)
   Genes: k141_31_133

31. 5'-nucleotidase (XMP) (NTD10), EC 3.1.3.5
   H2O + Xanthosine 5'-phosphate => Phosphate + Xanthosine  (cytosol)
   Genes: k141_122_169 or k141_20_13 or k141_47_15

32. Dihydrouracil dehydrogenase (NAD) (DURADx), EC 1.3.1.1
   5,6-dihydrouracil + NAD+ <=> H+ + NADH + Uracil  (cytosol)
   Genes: k141_163_29

33. Uracil phosphoribosyltransferase (UPPRT), EC 2.4.2.9
   5-Phospho-alpha-D-ribose 1-diphosphate + Uracil => Diphosphate + UMP  (cytosol)
   Genes: k141_150_78 or k141_31_133

34. 5'-nucleotidase (UMP) (NTD2), EC 3.1.3.5
   H2O + UMP => Phosphate + Uridine  (cytosol)
   Genes: k141_122_169 or k141_20_13

35. Uridine kinase  ATPUridine (URIK1), EC 2.7.1.213, 2.7.1.48
   ATP + Uridine => ADP + H+ + UMP  (cytosol)
   Genes: k141_150_152 or k141_15_10

36. UMP kinase (UMPK), EC 2.7.4.14, 2.7.4.22, 2.7.4.4
   ATP + UMP <=> ADP + UDP  (cytosol)
   Genes: k141_125_81 or k141_163_26 or k141_20_94 or (k141_125_81 and k141_20_94)

37. Uridine kinase (GTP:Uridine) (URIK2), EC 2.7.1.48
   GTP + Uridine => GDP + H+ + UMP  (cytosol)
   Genes: k141_150_152 or k141_15_10

38. Ap4A synthetase (AP4AS), EC 2.7.7
   2 ATP + H+ => P1,P4-Bis(5'-adenosyl) tetraphosphate + Diphosphate  (cytosol)
   Genes: k141_125_52 or k141_152_32

39. Ap4A hydrolase (AP4AH), EC 3.6.1.41
   P1,P4-Bis(5'-adenosyl) tetraphosphate + H2O => 2 ADP + 2 H+  (cytosol)

40. ATP amine hydrolysis (spontaneous) (ATPHs), EC 3.5.4.17, 3.5.4.18
   ATP + H2O + H+ => ITP + Ammonium  (cytosol)
   Genes: none (spontaneous)

41. Adentylate kinase (ITP) (ADK4)
   AMP + ITP <=> ADP + IDP  (cytosol)
   Genes: k141_31_132

42. Nucleoside-triphosphatase (ITP) (NTP10), EC 3.6.1.5
   H2O + ITP => H+ + IDP + Phosphate  (cytosol)
   Genes: k141_20_96

43. Nucleoside triphosphate pyrophosphorylase (itp) (NTPP9), EC 3.6.1.-, 3.6.1.8, 3.6.1.9
   H2O + ITP => H+ + IMP + Diphosphate  (cytosol)
   Genes: k141_109_55 or k141_59_67

44. Cytosine deaminase (CSND), EC 3.5.4.1
   Cytosine + H2O + H+ => Ammonium + Uracil  (cytosol)
   Genes: k141_20_76

45. Cytidylate kinase (CMP) (CYTK1), EC 2.7.4.14, 2.7.4.25
   ATP + CMP <=> ADP + CDP  (cytosol)
   Genes: k141_125_81 or k141_163_26

46. Nucleoside-diphosphate kinase (ATP:CDP) (NDPK3), EC 2.7.4.6
   ATP + CDP <=> ADP + CTP  (cytosol)
   Genes: k141_31_132

47. Nucleoside-triphosphatase (CTP) (NTP5), EC 3.6.1.15, 3.6.1.5
   CTP + H2O => CDP + H+ + Phosphate  (cytosol)
   Genes: k141_109_55 or k141_20_96

48. Pyruvate kinase(4) (PYK4), EC 2.7.1.40
   CDP + H+ + Phosphoenolpyruvate => CTP + Pyruvate  (cytosol)
   Genes: k141_150_62

49. Nucleoside triphosphate pyrophosphorylase (ctp) (NTPP4), EC 3.6.1.65, 3.6.1.8, 3.6.1.9
   CTP + H2O => CMP + H+ + Diphosphate  (cytosol)
   Genes: k141_156_94 or k141_59_67

50. Ribonucleoside triphosphate reductase  CTP (RNTR3), EC 1.17.4.2
   CTP + Reduced thioredoxin => DCTP + H2O + Oxidized thioredoxin  (cytosol)
   Genes: k141_20_71 or k141_88_274 or k141_88_275

51. DCTP deaminase (DCTPD), EC 3.5.4.13
   DCTP + H2O + H+ => DUTP + Ammonium  (cytosol)
   Genes: k141_163_9

52. DUTP diphosphatase (DUTPDP), EC 3.6.1.-, 3.6.1.23, 3.6.1.9
   DUTP + H2O => DUMP + H+ + Diphosphate  (cytosol)
   Genes: k141_34_169 or k141_59_67

53. 5'-nucleotidase (dUMP) (NTD1), EC 3.1.3.5, 3.1.3.89
   DUMP + H2O => Deoxyuridine + Phosphate  (cytosol)
   Genes: k141_122_169 or k141_20_13

54. Deoxyuridine kinase (ATP:Deoxyuridine) (DURIK1), EC 2.7.1.145, 2.7.1.21
   ATP + Deoxyuridine => ADP + DUMP + H+  (cytosol)
   Genes: k141_20_134

55. Thymidylate synthase (TMDS), EC 2.1.1.45
   DUMP + 5,10-Methylenetetrahydrofolate => 7,8-Dihydrofolate + DTMP  (cytosol)
   Genes: k141_125_95

56. DTMP kinase (DTMPK), EC 2.7.4.12, 2.7.4.13, 2.7.4.9
   ATP + DTMP <=> ADP + DTDP  (cytosol)

57. Nucleoside-diphosphate kinase (ATP:dTDP) (NDPK4), EC 2.7.4.6
   ATP + DTDP <=> ADP + DTTP  (cytosol)
   Genes: k141_31_132

58. Nucleoside triphosphate pyrophosphorylase (dttp) (NTPP7), EC 3.6.1.19, 3.6.1.9
   DTTP + H2O => DTMP + H+ + Diphosphate  (cytosol)
   Genes: k141_41_116 or k141_59_67

59. 5'-nucleotidase (dTMP) (NTD5), EC 3.1.3.35, 3.1.3.5, 3.1.3.89
   DTMP + H2O => Phosphate + Thymidine  (cytosol)
   Genes: k141_122_169 or k141_20_13

60. Thymidine kinase (ATP:thymidine) (TMDK1), EC 2.7.1.145, 2.7.1.21
   ATP + Thymidine => ADP + DTMP + H+  (cytosol)
   Genes: k141_20_134

61. Uridylate kinase (dUMP) (URIDK2r), EC 2.7.4.13, 2.7.4.4, 2.7.4.9
   ATP + DUMP <=> ADP + DUDP  (cytosol)
   Genes: k141_125_81 or k141_20_94

62. Nucleoside-diphosphate kinase (ATP:dUDP) (NDPK6), EC 2.7.4.6
   ATP + DUDP <=> ADP + DUTP  (cytosol)
   Genes: k141_31_132

63. Nucleoside-diphosphate kinase (ATP:dCDP) (NDPK7), EC 2.7.4.6
   ATP + DCDP <=> ADP + DCTP  (cytosol)
   Genes: k141_31_132

64. Nucleoside triphosphate pyrophosphorylase (dctp) (NTPP3), EC 3.6.1.12, 3.6.1.65, 3.6.1.9
   DCTP + H2O => DCMP + H+ + Diphosphate  (cytosol)
   Genes: k141_156_94 or k141_59_67

65. Cytidylate kinase (dCMP) (CYTK2), EC 2.7.4.13, 2.7.4.14, 2.7.4.25
   ATP + DCMP <=> ADP + DCDP  (cytosol)
   Genes: k141_125_81

66. 5'-nucleotidase (dCMP) (NTD3), EC 3.1.3.5, 3.1.3.89
   DCMP + H2O => Deoxycytidine + Phosphate  (cytosol)
   Genes: k141_122_169 or k141_20_13

67. Deoxycytidine deaminase (DCYTD), EC 3.5.4.5
   Deoxycytidine + H2O + H+ => Deoxyuridine + Ammonium  (cytosol)
   Genes: k141_163_9

68. Ribonucleoside-triphosphate reductase (CTP) (flavodoxin) (RNTR3c)
   CTP + Flavodoxin (reduced) - obsolete => DCTP + Flavodoxin (oxidized) - obsolete + H2O  (cytosol)

69. Ribonucleoside-diphosphate reductase (CDP) (RNDR3), EC 1.17.4.1
   CDP + Reduced thioredoxin => DCDP + H2O + Oxidized thioredoxin  (cytosol)
   Genes: k141_125_23 or k141_145_77 or k141_20_71 or (k141_145_77 and k141_88_274) or (k141_20_71 and k141_88_274)

70. Diguanylate cyclase (DGUNC)
   2 GTP => Cyclic diguanosine monophosphate + 2 Diphosphate  (cytosol)
   Genes: k141_125_122 or k141_24_20 or k141_34_124 or k141_41_164 or k141_64_45

71. GTP diphosphohydrolase (GTPH1), EC 3.6.1.5
   GTP + 2 H2O => GMP + 2 H+ + 2 Phosphate  (cytosol)
   Genes: k141_20_20

72. GTP amine hydrolysis (spontaneous) (GTPHs)
   GTP + H2O + H+ => Ammonium + XTP  (cytosol)
   Genes: none (spontaneous)

73. Nucleoside triphosphate pyrophosphorylase (xtp) (NTPP11), EC 3.6.1.-, 3.6.1.66
   H2O + XTP => H+ + Diphosphate + Xanthosine 5'-phosphate  (cytosol)
   Genes: k141_109_55 or k141_59_67

74. Guanylate cyclase (GUACYC), EC 4.6.1.1, 4.6.1.2
   GTP => 3',5'-Cyclic GMP + Diphosphate  (cytosol)
   Genes: k141_88_239

75. 3',5'-cyclic-nucleotide phosphodiesterase (PDE4), EC 3.1.4.17, 3.1.4.35
   3',5'-Cyclic GMP + H2O => GMP + H+  (cytosol)
   Genes: k141_31_116

76. Linear diguanylate phosphodiesterase (LDGUNPD)
   5-Phosphoguanylyl(3->5)guanosine + H2O => 2 GMP + H+  (cytosol)

77. Nucleoside-diphosphate kinase (ATP:GDP) (NDPK1), EC 2.7.4.6
   ATP + GDP <=> ADP + GTP  (cytosol)
   Genes: k141_31_132

78. Nucleoside-diphosphate kinase (ATP:UDP) (NDPK2), EC 2.7.4.6
   ATP + UDP <=> ADP + UTP  (cytosol)
   Genes: k141_31_132

79. Nucleoside triphosphate pyrophosphorylase (utp) (NTPP8), EC 3.6.1.8, 3.6.1.9
   H2O + UTP => H+ + Diphosphate + UMP  (cytosol)
   Genes: k141_41_116 or k141_59_67

80. Ribonucleoside triphosphate reductase  UTP (RNTR4), EC 1.17.4.2
   Reduced thioredoxin + UTP => DUTP + H2O + Oxidized thioredoxin  (cytosol)
   Genes: k141_20_71 or k141_88_274 or k141_88_275

81. Nicotinate-nucleotide adenylyltransferase (NNATr), EC 2.7.7.1, 2.7.7.18
   ATP + H+ + Nicotinate D-ribonucleotide <=> Deamino-NAD+ + Diphosphate  (cytosol)
   Genes: k141_150_112 or k141_59_23

82. 5'-nucleotidase (XMP) (NTD10pp), EC 3.1.3.5
   H2O + Xanthosine 5'-phosphate => Phosphate + Xanthosine  (periplasm)
   Genes: k141_47_15

83. 5'-nucleotidase (dIMP) (periplasm) (NTD12pp)
   DIMP C10H12N4O7P + H2O => Deoxyinosine + Phosphate  (periplasm)
   Genes: k141_47_15

84. 5'-nucleotidase (dUMP) (NTD1pp), EC 3.1.3.5, 3.1.3.89
   DUMP + H2O => Deoxyuridine + Phosphate  (periplasm)
   Genes: k141_47_15

85. 5'-nucleotidase (UMP) (NTD2pp), EC 3.1.3.5
   H2O + UMP => Phosphate + Uridine  (periplasm)
   Genes: k141_156_78 or k141_47_15

86. 5'-nucleotidase (dCMP) (NTD3pp), EC 3.1.3.5, 3.1.3.89
   DCMP + H2O => Deoxycytidine + Phosphate  (periplasm)
   Genes: k141_47_15

87. 5'-nucleotidase (CMP) (NTD4), EC 3.1.3.5, 3.1.3.91
   CMP + H2O => Cytidine + Phosphate  (cytosol)
   Genes: k141_122_169 or k141_20_13

88. ATP:cytidine 5'-phosphotransferase (CYTDK1), EC 2.7.1.213, 2.7.1.48
   ATP + Cytidine => ADP + CMP + H+  (cytosol)
   Genes: k141_150_152 or k141_15_10

89. Cytidine kinase (GTP) (CYTDK2), EC 2.7.1.213, 2.7.1.48
   Cytidine + GTP => CMP + GDP + H+  (cytosol)
   Genes: k141_150_152 or k141_15_10

90. 5'-nucleotidase (dTMP) (NTD5pp), EC 3.1.3.35, 3.1.3.5, 3.1.3.89
   DTMP + H2O => Phosphate + Thymidine  (periplasm)
   Genes: k141_47_15

91. 5'-nucleotidase (dAMP) (NTD6pp), EC 3.1.3.5, 3.1.3.89
   DAMP + H2O => Deoxyadenosine + Phosphate  (periplasm)
   Genes: k141_47_15

92. 5'-nucleotidase (AMP) (NTD7), EC 3.1.3.5
   AMP + H2O => Adenosine + Phosphate  (cytosol)
   Genes: k141_122_169 or k141_20_13 or k141_47_15

93. Adenosine deaminase (ADA), EC 3.5.4.4
   Adenosine + H2O + H+ => Inosine + Ammonium  (cytosol)
   Genes: k141_20_76

94. Adenosine kinase (ADNK1), EC 2.7.1.20, 2.7.1.74
   Adenosine + ATP => ADP + AMP + H+  (cytosol)
   Genes: k141_150_122 or k141_31_132

95. 5'-nucleotidase (dGMP) (NTD8pp), EC 3.1.3.5, 3.1.3.89
   DGMP + H2O => Deoxyguanosine + Phosphate  (periplasm)
   Genes: k141_47_15

96. Nucleoside-triphosphatase (GTP) (NTP3), EC 3.6.1.15, 3.6.1.5, 3.6.5.1, 3.6.5.2, 3.6.5.3, 3.6.5.4, 3.6.5.5, 3.6.5.6
   GTP + H2O => GDP + H+ + Phosphate  (cytosol)
   Genes: k141_20_104 or k141_20_96 or k141_31_3 or k141_46_29 or k141_59_25 or k141_99_44 or (k141_109_55 and k141_125_5 and k141_46_18 and k141_46_29)

97. Nucleoside triphosphate pyrophosphorylase (gtp) (NTPP2), EC 3.6.1.-, 3.6.1.8, 3.6.1.9
   GTP + H2O => GMP + H+ + Diphosphate  (cytosol)
   Genes: k141_150_112 or k141_59_67

98. Nucleoside triphosphate pyrophosphorylase (atp) (NTPP6), EC 3.6.1.8, 3.6.1.9
   ATP + H2O => AMP + H+ + Diphosphate  (cytosol)
   Genes: k141_59_67

99. Nucleoside triphosphate tripolyhydrolase (NTPTP2)
   GTP + H2O => Guanosine + Inorganic triphosphate  (cytosol)
   Genes: k141_34_170

100. Pyruvate kinase(2) (PYK2), EC 2.7.1.40
   H+ + Phosphoenolpyruvate + UDP => Pyruvate + UTP  (cytosol)
   Genes: k141_150_62

101. Pyruvate kinase(3) (PYK3), EC 2.7.1.40
   GDP + H+ + Phosphoenolpyruvate => GTP + Pyruvate  (cytosol)
   Genes: k141_150_62

102. Ribonucleoside-diphosphate reductase (ADP) (RNDR1), EC 1.17.4.1
   ADP + Reduced thioredoxin => DADP + H2O + Oxidized thioredoxin  (cytosol)
   Genes: k141_125_23 or k141_145_77 or k141_20_71 or (k141_145_77 and k141_88_274) or (k141_20_71 and k141_88_274)

103. Deoxyadenylate kinase (DADK), EC 2.7.4.11, 2.7.4.13, 2.7.4.3
   ATP + DAMP <=> ADP + DADP  (cytosol)
   Genes: k141_31_132

104. Nucleoside-diphosphate kinase (ATP:dADP) (NDPK8), EC 2.7.4.6
   ATP + DADP <=> ADP + DATP  (cytosol)
   Genes: k141_31_132

105. DATP amine hydrolysis (spontaneous) (DATPHs)
   DATP + H2O + H+ => DITP(4-) + Ammonium  (cytosol)
   Genes: none (spontaneous)

106. Nucleoside-triphosphatase (dITP) (NTP11)
   DITP(4-) + H2O => DIDP; 2'-deoxyinosine-5'-diphosphate(3-) + H+ + Phosphate  (cytosol)
   Genes: k141_109_55

107. Nucleoside triphosphate pyrophosphorylase (ditp) (NTPP10), EC 3.6.1.-, 3.6.1.66
   DITP(4-) + H2O => DIMP C10H12N4O7P + H+ + Diphosphate  (cytosol)
   Genes: k141_109_55 or k141_59_67

108. 5'-nucleotidase (dIMP) (NTD12)
   DIMP C10H12N4O7P + H2O => Deoxyinosine + Phosphate  (cytosol)

109. Nucleoside triphosphate pyrophosphorylase (datp) (NTPP5), EC 3.6.1.19, 3.6.1.9
   DATP + H2O => DAMP + H+ + Diphosphate  (cytosol)
   Genes: k141_59_67

110. 5'-nucleotidase (dAMP) (NTD6), EC 3.1.3.5, 3.1.3.89
   DAMP + H2O => Deoxyadenosine + Phosphate  (cytosol)
   Genes: k141_122_169 or k141_20_13 or k141_47_15

111. Deoxyadenosine deaminase (DADA), EC 3.5.4.4
   Deoxyadenosine + H2O + H+ => Deoxyinosine + Ammonium  (cytosol)
   Genes: k141_20_76

112. Ribonucleoside-diphosphate reductase (GDP) (RNDR2), EC 1.17.4.1
   GDP + Reduced thioredoxin => DGDP + H2O + Oxidized thioredoxin  (cytosol)
   Genes: k141_125_23 or k141_145_77 or k141_20_71 or (k141_145_77 and k141_88_274) or (k141_20_71 and k141_88_274)

113. Deoxyguanylate kinase (dGMP:ATP) (DGK1), EC 2.7.4.12, 2.7.4.13, 2.7.4.8
   ATP + DGMP <=> ADP + DGDP  (cytosol)
   Genes: k141_59_21

114. Nucleoside-diphosphate kinase (ATP:dGDP) (NDPK5), EC 2.7.4.6
   ATP + DGDP <=> ADP + DGTP  (cytosol)
   Genes: k141_31_132

115. Nucleoside triphosphate pyrophosphorylase (dgtp) (NTPP1), EC 3.6.1.-, 3.6.1.19, 3.6.1.9
   DGTP + H2O => DGMP + H+ + Diphosphate  (cytosol)
   Genes: k141_150_112 or k141_59_67

116. 5'-nucleotidase (dGMP) (NTD8), EC 3.1.3.5, 3.1.3.89
   DGMP + H2O => Deoxyguanosine + Phosphate  (cytosol)
   Genes: k141_122_169 or k141_20_13 or k141_47_15

117. Nucleoside triphosphate tripolyhydrolase (NTPTP1), EC 3.1.5.1
   DGTP + H2O => Deoxyguanosine + Inorganic triphosphate  (cytosol)
   Genes: k141_34_170

118. Ribonucleoside-diphosphate reductase (UDP) (RNDR4), EC 1.17.4.1
   Reduced thioredoxin + UDP => DUDP + H2O + Oxidized thioredoxin  (cytosol)
   Genes: k141_125_23 or k141_145_77 or k141_20_71 or (k141_145_77 and k141_88_274) or (k141_20_71 and k141_88_274)

119. Ribonucleoside triphosphate reductase  ATP (RNTR1), EC 1.17.4.2
   ATP + Reduced thioredoxin => DATP + H2O + Oxidized thioredoxin  (cytosol)
   Genes: k141_20_71 or k141_88_274 or k141_88_275

120. Ribonucleoside triphosphate reductase  GTP (RNTR2), EC 1.17.4.2
   GTP + Reduced thioredoxin => DGTP + H2O + Oxidized thioredoxin  (cytosol)
   Genes: k141_20_71 or k141_88_274 or k141_88_275

Genes: k141_47_15, k141_156_78, k141_20_76, k141_31_132, k141_59_21, k141_150_122, k141_150_112, k141_131_50, k141_31_133, k141_34_32, k141_88_115, k141_125_52, k141_152_32, k141_150_152, k141_15_10, k141_125_81, k141_163_26, k141_163_9, k141_125_122, k141_24_20, k141_34_124, k141_41_164, k141_64_45, k141_163_29, k141_20_134, k141_41_12, k141_48_3, k141_34_169, k141_59_67, k141_20_20, k141_88_239, k141_59_23, k141_122_169, k141_20_13, k141_20_96, k141_109_55, k141_20_104, k141_31_3, k141_46_29, k141_59_25, k141_99_44, k141_125_5, k141_46_18, k141_156_94, k141_41_116, k141_34_170, k141_31_116, k141_150_62, k141_125_23, k141_145_77, k141_20_71, k141_88_274, k141_88_275, k141_125_95, k141_20_94, k141_150_78